Pathway: Lysine biosynthesis - Paraburkholderia sp. 22B1P
KEGG pathway pazz00300
Organism: Paraburkholderia sp. 22B1P (Prokaryotes > Bacteria > Betaproteobacteria > Paraburkholderia)
Genes are placed on KEGG's reference pathway by orthology. The organism may not use every step.
Only part of this genome's gene assignments is listed here.
Class: Metabolism > Amino acid metabolism

Lysine biosynthesis, succinyl-DAP pathway, aspartate => lysine (module M00016, complete in this genome)
Step 1: L-Aspartate => 4-Phospho-L-aspartate. ATP + L-Aspartate <=> ADP + 4-Phospho-L-aspartate (R00480, EC 2.7.2.4). Catalysed by aspartate kinase: PBP221_12180.
Step 2: 4-Phospho-L-aspartate => L-Aspartate 4-semialdehyde. L-Aspartate 4-semialdehyde + Orthophosphate + NADP+ <=> 4-Phospho-L-aspartate + NADPH + H+ (R02291, EC 1.2.1.11). Catalysed by aspartate-semialdehyde dehydrogenase: asd (PBP221_35890).
Step 3: L-Aspartate 4-semialdehyde => (2S,4S)-4-Hydroxy-2,3,4,5-tetrahydrodipicolinate. L-Aspartate 4-semialdehyde + Pyruvate <=> (2S,4S)-4-Hydroxy-2,3,4,5-tetrahydrodipicolinate + H2O (R10147, EC 4.3.3.7). Catalysed by 4-hydroxy-tetrahydrodipicolinate synthase: dapA (PBP221_11750), dapA (PBP221_40420), dapA (PBP221_62580), PBP221_64340, dapA (PBP221_79190).
Step 4: (2S,4S)-4-Hydroxy-2,3,4,5-tetrahydrodipicolinate => 2,3,4,5-Tetrahydrodipicolinate. 2,3,4,5-Tetrahydrodipicolinate + NAD+ + H2O <=> (2S,4S)-4-Hydroxy-2,3,4,5-tetrahydrodipicolinate + NADH + H+ (R04198, EC 1.17.1.8). Catalysed by 4-hydroxy-tetrahydrodipicolinate reductase: dapB (PBP221_27730). Alternatively: 2,3,4,5-Tetrahydrodipicolinate + NADP+ + H2O <=> (2S,4S)-4-Hydroxy-2,3,4,5-tetrahydrodipicolinate + NADPH + H+ (R04199, EC 1.17.1.8). Catalysed by 4-hydroxy-tetrahydrodipicolinate reductase: dapB.
Step 5: 2,3,4,5-Tetrahydrodipicolinate => N-Succinyl-2-L-amino-6-oxoheptanedioate. Succinyl-CoA + 2,3,4,5-Tetrahydrodipicolinate + H2O <=> CoA + N-Succinyl-2-L-amino-6-oxoheptanedioate (R04365, EC 2.3.1.117). Catalysed by 2,3,4,5-tetrahydropyridine-2,6-dicarboxylate N-succinyltransferase: dapD (PBP221_12550).
Step 6: N-Succinyl-2-L-amino-6-oxoheptanedioate <=> N-Succinyl-LL-2,6-diaminoheptanedioate. N-Succinyl-LL-2,6-diaminoheptanedioate + 2-Oxoglutarate <=> N-Succinyl-2-L-amino-6-oxoheptanedioate + L-Glutamate (R04475, EC 2.6.1.17). Catalysed by acetylornithine/N-succinyldiaminopimelate aminotransferase: PBP221_06400; N-succinyldiaminopimelate aminotransferase: dapC (PBP221_12560).
Step 7: N-Succinyl-LL-2,6-diaminoheptanedioate => LL-2,6-Diaminoheptanedioate. N-Succinyl-LL-2,6-diaminoheptanedioate + H2O <=> Succinate + LL-2,6-Diaminoheptanedioate (R02734, EC 3.5.1.18). Catalysed by succinyl-diaminopimelate desuccinylase: dapE (PBP221_12530).
Step 8: LL-2,6-Diaminoheptanedioate <=> meso-2,6-Diaminoheptanedioate (R02735, EC 5.1.1.7). Catalysed by diaminopimelate epimerase: dapF (PBP221_00700).
Step 9: meso-2,6-Diaminoheptanedioate => L-Lysine. meso-2,6-Diaminoheptanedioate <=> L-Lysine + CO2 (R00451, EC 4.1.1.20). Catalysed by diaminopimelate decarboxylase: lysA (PBP221_29930).

Further reactions
* meso-2,6-Diaminoheptanedioate => UDP-N-acetylmuramoyl-L-alanyl-gamma-D-glutamyl-meso-2,6-diaminopimelate. ATP + UDP-N-acetylmuramoyl-L-alanyl-D-glutamate + meso-2,6-Diaminoheptanedioate <=> ADP + Orthophosphate + UDP-N-acetylmuramoyl-L-alanyl-gamma-D-glutamyl-meso-2,6-diaminopimelate (R02788, EC 6.3.2.13). Catalysed by UDP-N-acetylmuramoyl-L-alanyl-D-glutamate--2,6-diaminopimelate ligase: PBP221_28600.
* UDP-N-acetylmuramoyl-L-alanyl-gamma-D-glutamyl-meso-2,6-diaminopimelate => UDP-N-acetylmuramoyl-L-alanyl-D-glutamyl-6-carboxy-L-lysyl-D-alanyl-D-alanine. ATP + UDP-N-acetylmuramoyl-L-alanyl-gamma-D-glutamyl-meso-2,6-diaminopimelate + D-Alanyl-D-alanine <=> ADP + Orthophosphate + UDP-N-acetylmuramoyl-L-alanyl-D-glutamyl-6-carboxy-L-lysyl-D-alanyl-D-alanine (R04617, EC 6.3.2.10). Catalysed by UDP-N-acetylmuramoyl-tripeptide--D-alanyl-D-alanine ligase: murF (PBP221_28590).
* L-Homoserine <=> L-Aspartate 4-semialdehyde. L-Homoserine + NAD+ <=> L-Aspartate 4-semialdehyde + NADH + H+ (R01773, EC 1.1.1.3). Catalysed by homoserine dehydrogenase: PBP221_18330.
* L-Homoserine <=> L-Aspartate 4-semialdehyde. L-Homoserine + NADP+ <=> L-Aspartate 4-semialdehyde + NADPH + H+ (R01775, EC 1.1.1.3). Catalysed by homoserine dehydrogenase: PBP221_18330.

Modules complete in this genome
* Lysine biosynthesis, succinyl-DAP pathway, aspartate => lysine (M00016)
